A KEGG organism pathway
Organism: Enterococcus faecium DO (Prokaryotes > Bacteria > Bacilli > Enterococcus)
The steps and any description are KEGG's general ones. This genome's genes are matched to them by orthology.

Reactions
- Nicotinate D-ribonucleotide <=> Deamino-NAD+. ATP + Nicotinate D-ribonucleotide <=> Diphosphate + Deamino-NAD+ (R03005, EC 2.7.7.18). Catalysed by nicotinate-nucleotide adenylyltransferase: nadD (HMPREF0351_10982).
- Deamino-NAD+ => NAD+. ATP + Deamino-NAD+ + Ammonia <=> AMP + Diphosphate + NAD+ (R00189, EC 6.3.1.5). Catalysed by NAD+ synthase: nadE (HMPREF0351_12345).
- Nicotinate D-ribonucleotide <=> Nicotinate. Nicotinate D-ribonucleotide + Diphosphate + ADP + Orthophosphate <=> Nicotinate + 5-Phospho-alpha-D-ribose 1-diphosphate + ATP + H2O + H+ (R01724, EC 6.3.4.21). Catalysed by nicotinate phosphoribosyltransferase: pncB (HMPREF0351_12346).
- Nicotinate D-ribonucleoside <=> Nicotinate. Nicotinate D-ribonucleoside + Orthophosphate <=> Nicotinate + alpha-D-Ribose 1-phosphate + H+ (R02295, EC 2.4.2.1). Catalysed by purine-nucleoside phosphorylase: deoD (HMPREF0351_10046); purine-nucleoside phosphorylase: deoD2 (HMPREF0351_10047).
- Nicotinamide D-ribonucleotide <=> NAD+. ATP + Nicotinamide D-ribonucleotide <=> Diphosphate + NAD+ (R00137, EC 2.7.7.18). Catalysed by nicotinate-nucleotide adenylyltransferase: nadD.
- NAD+ => NADP+. ATP + NAD+ <=> ADP + NADP+ (R00104, EC 2.7.1.23). Catalysed by NAD+ kinase: ppnK (HMPREF0351_12416).
- NAD+ => Nicotinamide. NAD+ + Histone N6-acetyl-L-lysine + H2O <=> Nicotinamide + Histone-L-lysine + O-Acetyl-ADP-ribose + H+ (R10633, EC 2.3.1.286). Catalysed by NAD-dependent protein deacetylase/lipoamidase: HMPREF0351_10155.
- NAD+ => Nicotinamide. NAD+ + Protein N6-acetyl-L-lysine + H2O <=> Nicotinamide + Protein lysine + O-Acetyl-ADP-ribose + H+ (R10634, EC 2.3.1.286). Catalysed by NAD-dependent protein deacetylase/lipoamidase: HMPREF0351_10155.
- Nicotinamide-beta-riboside <=> Nicotinamide. Nicotinamide-beta-riboside + Orthophosphate <=> Nicotinamide + alpha-D-Ribose 1-phosphate (R02294, EC 2.4.2.1). Catalysed by purine-nucleoside phosphorylase: deoD; purine-nucleoside phosphorylase: deoD2.

This pathway is Nicotinate and nicotinamide metabolism - Enterococcus faecium DO.
KEGG pathway efu00760
Class: Metabolism > Metabolism of cofactors and vitamins
